iML1515_04132017 (SBRG/iML1515_GP): Cofactor and Prosthetic Group Biosynthesis (part 1 of 2)
Organism: Escherichia coli str. K-12 substr. MG1655
220 reactions and 184 genes.

reaction | equation | compartment | EC | gene rule | PMID
GTHOr: glutathione oxidoreductase | NADPH + H+ + Oxidized glutathione <=> 2 Reduced glutathione + NADP+ | cytosol | 1.8.1.7 | gor [b3500] | -
FALGTHLs: formaldehyde glutathione ligase (spontaneous) | Reduced glutathione + Formaldehyde <=> hydroxymethylglutathione | cytosol | 4.4.1.22 | none (spontaneous) | -
FALDH2: formaldehyde dehydrogenase | NAD+ + hydroxymethylglutathione <=> H+ + NADH + S-Formylglutathione | cytosol | 1.1.1, 1.1.1.284 | frmA [b0356] | -
SFGTHi: S-Formylglutathione hydralase | H2O + S-Formylglutathione => Reduced glutathione + Formate + H+ | cytosol | 3.1.2.12 | yeiG [b2154] or frmB [b0355] | -
DB4PS: 3,4-Dihydroxy-2-butanone-4-phosphate synthase | D-Ribulose 5-phosphate => H+ + Formate + 3,4-dihydroxy-2-butanone 4-phosphate | cytosol | 4.1.99.12 | ribB [b3041] | -
RBFSa: riboflavin synthase | 4-(1-D-Ribitylamino)-5-aminouracil + 3,4-dihydroxy-2-butanone 4-phosphate => 2 H2O + Phosphate + 6,7-Dimethyl-8-(1-D-ribityl)lumazine | cytosol | 2.5.1.78, 2.5.1.9 | ribE [b0415] | -
RBFSb: riboflavin synthase | 2 6,7-Dimethyl-8-(1-D-ribityl)lumazine => 4-(1-D-Ribitylamino)-5-aminouracil + Riboflavin | cytosol | 2.5.1.9 | ribC [b1662] | -
RBFK: riboflavin kinase | ATP + Riboflavin => ADP + FMN + H+ | cytosol | 2.7.1.26 | ribF [b0025] | -
ACP1_FMH: acid phosphatase (FMN) | H2O + FMN => Phosphate + Riboflavin | cytosol | - | yigB [b3812] or cof [b0446] or ybjI [b0844] | -
FLVR: flavin reductase | NADPH + H+ + Riboflavin => Reduced riboflavin + NADP+ | cytosol | 1.5.1.30, 1.5.1.41 | fre [b3844] or (cysJ [b2764] and cysI [b2763]) | -
FLVRx: flavin reductase (NAD) | NADH + H+ + Riboflavin => Reduced riboflavin + NAD+ | cytosol | 1.5.1.36, 1.5.1.41 | fre [b3844] | -
FMNAT: FMN adenylyltransferase | FMN + ATP + H+ => Diphosphate + FAD | cytosol | 2.7.7.2 | ribF [b0025] | -
FMNRx2: FMN reductase | FMN + NADPH + H+ => Reduced FMN + NADP+ | cytosol | 1.5.1.-, 1.5.1.38, 1.5.1.39 | fre [b3844] or ssuE [b0937] or (cysJ [b2764] and cysI [b2763]) | -
FMNRx: FMN reductase | NADH + FMN + H+ => Reduced FMN + NAD+ | cytosol | 1.5.1.-, 1.5.1.36, 1.5.1.39 | ssuE [b0937] or fre [b3844] | -
NADDP: NAD diphosphatase | H2O + NAD+ => NMN + AMP + 2 H+ | cytosol | 3.6.1.22, 3.6.1.9 | nudC [b3996] or ligA [b2411] | -
NMNAT: nicotinamide-nucleotide adenylyltransferase | NMN + ATP + H+ => Diphosphate + NAD+ | cytosol | 2.7.7.1, 2.7.7.18 | nadR [b4390] or nadD [b0639] | -
NMNDA: nicotinamide-nucleotide amidase | H2O + NMN => Nicotinate D-ribonucleotide + Ammonium | cytosol | 3.5.1.42 | pncC [b2700] | -
NNDMBRT: Nicotinate-nucleotide dimethylbenzimidazole phosphoribosyltransferase | Nicotinate D-ribonucleotide + 5,6-Dimethylbenzimidazole => H+ + Nicotinate + N1-(5-Phospho-alpha-D-ribosyl)-5,6-dimethylbenzimidazole | cytosol | 2.4.2.21 | cobT [b1991] | -
RZ5PP: alpha-ribazole 5-phosphate phosphatase | N1-(5-Phospho-alpha-D-ribosyl)-5,6-dimethylbenzimidazole + H2O => Phosphate + N1-(alpha-D-ribosyl)-5,6-dimethylbenzimidazole | cytosol | 3.1.3.73 | cobC [b0638] | -
ADOCBLS: Adenosylcobalamin 5'-phosphate synthase | N1-(alpha-D-ribosyl)-5,6-dimethylbenzimidazole + Adenosine-GDP-cobinamide => Adenosylcobalamin + GMP + H+ | cytosol | 2.7.8.26 | cobS [b1992] | -
CBLAT: cob(I)alamin adenosyltransferase | Cob(I)alamin + H+ + ATP <=> Inorganic triphosphate + Adenosylcobalamin | cytosol | 2.5.1.17 | btuR [b1270] | -
CBIAT: Cobinamide adenyltransferase | Cobinamide + H+ + ATP <=> Inorganic triphosphate + Adenosyl cobinamide | cytosol | 2.5.1.17 | btuR [b1270] | -
ADOCBIK: Adenosyl cobinamide kinase | Adenosyl cobinamide + ATP => Adenosyl cobinamide phosphate + H+ + ADP | cytosol | 2.7.1.156 | cobU [b1993] | -
ACBIPGT: Adenosyl cobinamide phosphate guanyltransferase | Adenosyl cobinamide phosphate + GTP + H+ => Diphosphate + Adenosine-GDP-cobinamide | cytosol | 2.7.7.62 | cobU [b1993] | -
NAMNPP: nicotinic acid mononucleotide pyrophosphorylase | H2O + ATP + Nicotinate + 5-Phospho-alpha-D-ribose 1-diphosphate => Nicotinate D-ribonucleotide + Diphosphate + ADP + Phosphate | cytosol | 6.3.4.21 | pncB [b0931] | -
NMNN: NMN nucleosidase | NMN + H2O => H+ + alpha-D-Ribose 5-phosphate + Nicotinamide | cytosol | 3.2.2.14 | - | -
NNAM: nicotinamidase | H2O + Nicotinamide => Ammonium + Nicotinate | cytosol | 3.5.1.19 | pncA [b1768] | -
HMPK1: hydroxymethylpyrimidine kinase (ATP) | 4-Amino-5-hydroxymethyl-2-methylpyrimidine + ATP => ADP + 4-Amino-2-methyl-5-phosphomethylpyrimidine + H+ | cytosol | 2.7.1.49 | thiD [b2103] or pdxK [b2418] | -
PMPK: phosphomethylpyrimidine kinase | 4-Amino-2-methyl-5-phosphomethylpyrimidine + ATP => 2-Methyl-4-amino-5-hydroxymethylpyrimidine diphosphate + ADP | cytosol | 2.7.4.7 | thiD [b2103] | -
TMPPP: thiamine-phosphate diphosphorylase | 4-Methyl-5-(2-phosphoethyl)-thiazole + 2-Methyl-4-amino-5-hydroxymethylpyrimidine diphosphate + H+ => Diphosphate + Thiamin monophosphate | cytosol | 2.5.1.3 | thiE [b3993] | -
TMPK: thiamine-phosphate kinase | ATP + Thiamin monophosphate => Thiamine diphosphate + ADP | cytosol | 2.7.4.16 | thiL [b0417] | -
TDP: thiamin pyrophosphatase | Thiamine diphosphate + H2O => Phosphate + H+ + Thiamin monophosphate | cytosol | 3.6.1, 3.6.1.-, 3.6.1.15 | nudJ [b1134] | -
ThDPAT: ThDP adenylyl transferase | Thiamine diphosphate + H+ + ADP => adenosine thiamine triphosphate + Phosphate | cytosol | 2.7.7 | - | -
2MAHMP: 2-Methyl-4-amino-5-hydroxymethylpyrimidine diphosphatase | 2-Methyl-4-amino-5-hydroxymethylpyrimidine diphosphate + H2O => 4-Amino-2-methyl-5-phosphomethylpyrimidine + Phosphate + H+ | cytosol | - | cof [b0446] or nudJ [b1134] | -
GLUTRR: glutamyl-tRNA reductase | NADPH + H+ + L-Glutamyl-tRNA(Glu) => NADP+ + L-Glutamate 1-semialdehyde + tRNA (Glu) | cytosol | 1.2.1.70 | hemA [b1210] | -
G1SAT: glutamate-1-semialdehyde aminotransferase | L-Glutamate 1-semialdehyde <=> 5-Amino-4-oxopentanoate | cytosol | 5.4.3.8 | hemL [b0154] | -
PPBNGS: porphobilinogen synthase | 2 5-Amino-4-oxopentanoate => Porphobilinogen + 2 H2O + H+ | cytosol | 4.2.1.24 | hemB [b0369] | -
HMBS: hydroxymethylbilane synthase | 4 Porphobilinogen + H2O => Hydroxymethylbilane + 4 Ammonium | cytosol | 2.5.1.61, 4.3.1.8 | hemC [b3805] | -
UPP3S: uroporphyrinogen-III synthase | Hydroxymethylbilane => H2O + Uroporphyrinogen III | cytosol | 4.2.1.75 | hemD [b3804] | -
UPPDC1: uroporphyrinogen decarboxylase (uroporphyrinogen III) | Uroporphyrinogen III + 4 H+ => 4 CO2 + Coproporphyrinogen III | cytosol | 4.1.1.37 | hemE [b3997] | -
CPPPGO: coproporphyrinogen oxidase (O2 required) | O2 + Coproporphyrinogen III + 2 H+ => 2 H2O + Protoporphyrinogen IX + 2 CO2 | cytosol | 1.3.3.3 | hemF [b2436] | -
PPPGO: protoporphyrinogen oxidase (aerobic) | 1.5 O2 + Protoporphyrinogen IX => 3 H2O + Protoporphyrin | cytosol | 1.3.3.4 | hemG [b3850] | -
FCLT: Ferrochelatase | Fe2+ + Protoporphyrin => 2 H+ + Protoheme | cytosol | 4.99.1.1 | hemH [b0475] or yfeX [b2431] or efeB [b1019] | -
HEMEOS: Heme O synthase | Farnesyl diphosphate + H2O + Protoheme => Diphosphate + Heme O | cytosol | 2.5.1.- | cyoE [b0428] | -
PPPGO3: protoporphyrinogen oxidase (anaerobic) | 3 Fumarate + Protoporphyrinogen IX => Protoporphyrin + 3 Succinate | cytosol | 1.3.3.4 | hemG [b3850] | -
CPPPGO2: Oxygen Independent coproporphyrinogen-III oxidase | Coproporphyrinogen III + 2 S-Adenosyl-L-methionine => 2 dad__5 + Protoporphyrinogen IX + 2 L-Methionine + 2 CO2 | cytosol | 1.3.98.3, 1.3.99.22 | hemN [b3867] | -
5DOAN: 5'-deoxyadenosine nuclosidase | dad__5 + H2O => Adenine + 5'-deoxyribose | cytosol | - | mtn [b0159] | -
UPP3MT: uroporphyrinogen methyltransferase | 2 S-Adenosyl-L-methionine + Uroporphyrinogen III => dihydrosirohydrochlorin + 2 S-Adenosyl-L-homocysteine + H+ | cytosol | 2.1.1.107 | cysG [b3368] | -
SHCHD2: sirohydrochlorin dehydrogenase (NAD) | dihydrosirohydrochlorin + NAD+ => NADH + sirohydrochlorin + H+ | cytosol | 1.3.1.76 | cysG [b3368] | -
SHCHF: sirohydrochlorin ferrochelatase | Fe2+ + sirohydrochlorin => Siroheme + 3 H+ | cytosol | 4.99.1.4 | cysG [b3368] | -
ICHORSi: Isochorismate Synthase | chorismate => Isochorismate | cytosol | - | entC [b0593] | -
ICHORS: isochorismate synthase | chorismate <=> Isochorismate | cytosol | 5.4.4.2 | menF [b2265] | -
ICHORT: isochorismatase | Isochorismate + H2O => Pyruvate + 2,3-Dihydro-2,3-dihydroxybenzoate | cytosol | 3.3.2.1 | entB [b0595] | -
DHBD: 2,3-dihydro-2,3-dihydroxybenzoate dehydrogenase | NAD+ + 2,3-Dihydro-2,3-dihydroxybenzoate <=> 2,3-Dihydroxybenzoate + NADH + H+ | cytosol | 1.3.1.28 | entA [b0596] | -
DHBS: 2,3-dihydroxybenzoate adenylate synthase | 2,3-Dihydroxybenzoate + H+ + ATP => (2,3-Dihydroxybenzoyl)adenylate + Diphosphate | cytosol | 2.7.7.58 | entE [b0594] | -
ENTCS: enterochelin synthase | 3 (2,3-Dihydroxybenzoyl)adenylate + 3 L-seryl-AMP => 6 AMP + 9 H+ + Enterochelin | cytosol | - | entD [b0583] | -
DXPS: 1-deoxy-D-xylulose 5-phosphate synthase | Pyruvate + Glyceraldehyde 3-phosphate + H+ => 1-deoxy-D-xylulose 5-phosphate + CO2 | cytosol | 2.2.1.7 | dxs [b0420] | -
DXPRIi: 1-deoxy-D-xylulose reductoisomerase | 1-deoxy-D-xylulose 5-phosphate + NADPH + H+ => 2-C-methyl-D-erythritol 4-phosphate + NADP+ | cytosol | 1.1.1.267 | dxr [b0173] | -
MEPCT: 2-C-methyl-D-erythritol 4-phosphate cytidylyltransferase | CTP + 2-C-methyl-D-erythritol 4-phosphate + H+ => Diphosphate + 4-(cytidine 5'-diphospho)-2-C-methyl-D-erythritol | cytosol | 2.7.7.60 | ispD [b2747] | -
CDPMEK: 4-(cytidine 5'-diphospho)-2-C-methyl-D-erythritol kinase | 4-(cytidine 5'-diphospho)-2-C-methyl-D-erythritol + ATP => 2-phospho-4-(cytidine 5'-diphospho)-2-C-methyl-D-erythritol + H+ + ADP | cytosol | 2.7.1.148 | ispE [b1208] | -
MECDPS: 2-C-methyl-D-erythritol 2,4-cyclodiphosphate synthase | 2-phospho-4-(cytidine 5'-diphospho)-2-C-methyl-D-erythritol => 2-C-methyl-D-erythritol 2,4-cyclodiphosphate + CMP | cytosol | 4.6.1.12 | ispF [b2746] | -
MECDPDH5: 2C-methyl-D-erythritol 2,4 cyclodiphosphate dehydratase | 2-C-methyl-D-erythritol 2,4-cyclodiphosphate + 2 Flavodoxin reduced + H+ => H2O + 2 flavodoxin semi oxidized + 1-hydroxy-2-methyl-2-(E)-butenyl 4-diphosphate | cytosol | - | (ispG [b2515] and fldB [b2895]) or (ispG [b2515] and fldA [b0684]) | -
DMPPS: 1-hydroxy-2-methyl-2-(E)-butenyl 4-diphosphate reductase (dmpp) | 1-hydroxy-2-methyl-2-(E)-butenyl 4-diphosphate + H+ + NADH => H2O + Dimethylallyl diphosphate + NAD+ | cytosol | 1.17.1.2 | ispH [b0029] | -
DMATT: dimethylallyltranstransferase | Dimethylallyl diphosphate + Isopentenyl diphosphate => Diphosphate + Geranyl diphosphate | cytosol | 2.5.1.1 | ispA [b0421] | -
GRTT: geranyltranstransferase | Isopentenyl diphosphate + Geranyl diphosphate => Diphosphate + Farnesyl diphosphate | cytosol | 2.5.1.10 | ispA [b0421] | -
UDCPDPS: Undecaprenyl diphosphate synthase | 8 Isopentenyl diphosphate + Farnesyl diphosphate => Undecaprenyl diphosphate + 8 Diphosphate | cytosol | 2.5.1, 2.5.1.31, 2.5.1. | ispU [b0174] | -
OCTDPS: Octaprenyl pyrophosphate synthase | 5 Isopentenyl diphosphate + Farnesyl diphosphate => 5 Diphosphate + all-trans-Octaprenyl diphosphate | cytosol | 2.5.1.90 | ispB [b3187] | -
HBZOPT: Hydroxybenzoate octaprenyltransferase | 4-Hydroxybenzoate + all-trans-Octaprenyl diphosphate => 3-Octaprenyl-4-hydroxybenzoate + Diphosphate | cytosol | 2.5.1.39 | ubiA [b4040] | -
OPHBDC: Octaprenyl-hydroxybenzoate decarboxylase | H+ + 3-Octaprenyl-4-hydroxybenzoate => 2-Octaprenylphenol + CO2 | cytosol | 4.1.1.98 | ubiD [b3843] | -
OPHHX3: 2-Octaprenylphenol hydroxylase (anaerobic) | 3 H2O + 2 ATP + NAD+ + 2-Octaprenylphenol => 2 Phosphate + 2-Octaprenyl-6-hydroxyphenol + 2 ADP + 3 H+ + NADH | cytosol | - | - | -
OHPHM: 2-octaprenyl-6-hydroxyphenol methylase | S-Adenosyl-L-methionine + 2-Octaprenyl-6-hydroxyphenol => 2-Octaprenyl-6-methoxyphenol + S-Adenosyl-L-homocysteine + H+ | cytosol | 2.1.1.222 | ubiG [b2232] | -
OMPHHXy: 2-octaprenyl-6-methoxyphenol hydroxylase (NADPH) | O2 + NADPH + H+ + 2-Octaprenyl-6-methoxyphenol => H2O + NADP+ + 2-Octaprenyl-6-methoxy-1,4-benzoquinol | cytosol | - | ubiH [b2907] | -
OMBZLM: 2-Octaprenyl-6-methoxy-benzoquinol methylase | 2-Octaprenyl-6-methoxy-1,4-benzoquinol + S-Adenosyl-L-methionine => S-Adenosyl-L-homocysteine + H+ + 2-Octaprenyl-3-methyl-6-methoxy- 1,4-benzoquinol | cytosol | 2.1.1.201 | ubiE [b3833] | -
OMMBLHX3: 2-Octaprenyl-3-methyl-6-methoxy-1,4-benzoquinol hydroxylase (anaerobic) | 2 ATP + 3 H2O + 2-Octaprenyl-3-methyl-6-methoxy- 1,4-benzoquinol + NAD+ => 2-Octaprenyl-3-methyl-5-hydroxy-6-methoxy-1,4-benzoquinol + NADH + 2 ADP + 3 H+ + 2 Phosphate | cytosol | - | - | -
DMQMT: 3-Dimethylubiquinonol 3-methyltransferase | S-Adenosyl-L-methionine + 2-Octaprenyl-3-methyl-5-hydroxy-6-methoxy-1,4-benzoquinol => S-Adenosyl-L-homocysteine + H+ + Ubiquinol-8 | cytosol | 2.1.1.64 | ubiG [b2232] | -
OMMBLHXy: 2-Octaprenyl-3-methyl-6-methoxy-1,4-benzoquinol hydroxylase (NADPHl) | O2 + NADPH + 2-Octaprenyl-3-methyl-6-methoxy- 1,4-benzoquinol + H+ => 2-Octaprenyl-3-methyl-5-hydroxy-6-methoxy-1,4-benzoquinol + NADP+ + H2O | cytosol | - | ubiF [b0662] | -
OPHHXy: 2-Octaprenylphenol hydroxylase (NADPH) | O2 + NADPH + H+ + 2-Octaprenylphenol => H2O + NADP+ + 2-Octaprenyl-6-hydroxyphenol | cytosol | - | ubiI [b2906] | -
DHNAOT4: 1,4-dihydroxy-2-naphthoate octaprenyltransferase | all-trans-Octaprenyl diphosphate + H+ + 1,4-Dihydroxy-2-naphthoate => CO2 + Diphosphate + 2-Demethylmenaquinol 8 | cytosol | 2.5.1.74 | menA [b3930] | -
AMMQLT8: S-adenosylmethione:2-demthylmenaquinole methyltransferase (menaquinone 8) | S-Adenosyl-L-methionine + 2-Demethylmenaquinol 8 => S-Adenosyl-L-homocysteine + H+ + Menaquinol 8 | cytosol | 2.1.1.163 | ubiE [b3833] | -
IPDDI: isopentenyl-diphosphate D-isomerase | Isopentenyl diphosphate <=> Dimethylallyl diphosphate | cytosol | 5.3.3.2 | idi [b2889] | -
IPDPS: 1-hydroxy-2-methyl-2-(E)-butenyl 4-diphosphate reductase (ipdp) | 1-hydroxy-2-methyl-2-(E)-butenyl 4-diphosphate + H+ + NADH => H2O + Isopentenyl diphosphate + NAD+ | cytosol | 1.17.1.2 | ispH [b0029] | -
PDX5PS: Pyridoxine 5'-phosphate synthase | O-Phospho-4-hydroxy-L-threonine + 1-deoxy-D-xylulose 5-phosphate + NAD+ => 2 H2O + CO2 + Pyridoxine 5'-phosphate + Phosphate + H+ + NADH | cytosol | - | pdxJ [b2564] and pdxA [b0052] | -
PDXPP: Pyridoxine 5-phosphate phosphatase | H2O + Pyridoxine 5'-phosphate => Pyridoxine + Phosphate | cytosol | 3.1.3.74 | ybhA [b0766] | -
PYDXNK: pyridoxine kinase | Pyridoxine + ATP => ADP + Pyridoxine 5'-phosphate + H+ | cytosol | 2.7.1.35 | pdxK [b2418] | -
PDX5POi: pyridoxine 5'-phosphate oxidase | O2 + Pyridoxine 5'-phosphate => Pyridoxal 5'-phosphate + Hydrogen peroxide | cytosol | 1.4.3.5 | pdxH [b1638] | -
ALATA_D2: D-alanine transaminase | D-Alanine + Pyridoxal 5'-phosphate => Pyruvate + Pyridoxamine 5'-phosphate | cytosol | - | glyA [b2551] or ltaE [b0870] | -
PYAM5PO: pyridoxamine 5'-phosphate oxidase | O2 + H2O + Pyridoxamine 5'-phosphate => Pyridoxal 5'-phosphate + Hydrogen peroxide + Ammonium | cytosol | 1.4.3.5 | pdxH [b1638] | -
ALATA_L2: alanine transaminase | Pyridoxal 5'-phosphate + L-Alanine => Pyruvate + Pyridoxamine 5'-phosphate | cytosol | - | ltaE [b0870] or glyA [b2551] | -
HYPOE: hypothetical enyme | Pyridoxamine 5'-phosphate + H2O => Pyridoxamine + Phosphate | cytosol | 3.1.3.74 | - | -
PYDAMK: pyridoxamine kinase | Pyridoxamine + ATP => Pyridoxamine 5'-phosphate + H+ + ADP | cytosol | 2.7.1.35 | pdxK [b2418] | -
PYDXPP: Pyridoxal 5-phosphate phosphatase | H2O + Pyridoxal 5'-phosphate => Phosphate + Pyridoxal | cytosol | 3.1.3.74 | cof [b0446] or yigL [b3826] or ybhA [b0766] or umpH [b0675] | -
PYDXK: pyridoxal kinase | Pyridoxal + ATP => ADP + Pyridoxal 5'-phosphate + H+ | cytosol | 2.7.1.35 | pdxK [b2418] or pdxY [b1636] | -
PDX5PO2: pyridoxine 5'-phosphate oxidase (anaerboic | Pyridoxine 5'-phosphate + NAD+ => NADH + Pyridoxal 5'-phosphate + H+ | cytosol | - | - | -
THZPSN3: thiazole phosphate synthesis | NADPH + IscS with bound sulfur + ATP + dehydroglycine + 1-deoxy-D-xylulose 5-phosphate + H+ => 2 H2O + NADP+ + 4-Methyl-5-(2-phosphoethyl)-thiazole + Diphosphate + IscS sulfur acceptor protein + AMP + CO2 | cytosol | - | thiI [b0423] and thiH [b3990] and iscS [b2530] and thiF [b3992] and thiS [b4407] | -
ICYSDS: ISC Cysteine desulfuration | L-Cysteine + IscS sulfur acceptor protein => L-Alanine + IscS with bound sulfur | cytosol | - | iscS [b2530] | -
AOXSr2: 8-amino-7-oxononanoate synthase | Pimeloyl-[acyl-carrier protein] + L-Alanine => CO2 + acyl carrier protein + 8-Amino-7-oxononanoate | cytosol | 2.3.1.47 | bioF [b0776] | -
AMAOTr: adenosylmethionine-8-amino-7-oxononanoate transaminase | 8-Amino-7-oxononanoate + S-Adenosyl-L-methionine <=> S-Adenosyl-4-methylthio-2-oxobutanoate + 7,8-Diaminononanoate | cytosol | 2.6.1.62 | bioA [b0774] | -
DBTS: dethiobiotin synthase | ATP + CO2 + 7,8-Diaminononanoate => Phosphate + Dethiobiotin + 3 H+ + ADP | cytosol | 6.3.3.3 | bioD [b0778] | -
BTS5: Biotin synthase | Dethiobiotin + [2Fe-2S] iron-sulfur cluster + S-Adenosyl-L-methionine => dad__5 + Biotin + H+ + L-Methionine + [2Fe-1S] desulfurated iron-sulfur cluster | cytosol | - | bioB [b0775] | -
I2FE2SR: ISC [2Fe-2S] regeneration | IscS with bound sulfur + [2Fe-1S] desulfurated iron-sulfur cluster + IscU scaffold protein => IscS sulfur acceptor protein + 4 H+ + iscu__2fe2s | cytosol | - | iscU [b2529] and iscS [b2530] | -
I2FE2ST: ISC [2Fe-2S] Transfer | iscu__2fe2s + 4 H+ => IscU scaffold protein + [2Fe-2S] iron-sulfur cluster | cytosol | - | iscU [b2529] and iscA [b2528] | -
I2FE2SS: ISC [2Fe-2S] Synthesis | 2 IscS with bound sulfur + 2 Fe2+ + FADH2 + IscU scaffold protein => 2 IscS sulfur acceptor protein + 6 H+ + iscu__2fe2s + FAD | cytosol | - | iscS [b2530] and iscU [b2529] | -
I2FE2SS2: ISC [2Fe-2S] Synthesis II | 2 IscS with bound sulfur + 2 Fe2+ + FADH2 + iscu__2fe2s => iscu__2fe2s2 + 2 IscS sulfur acceptor protein + 6 H+ + FAD | cytosol | - | iscS [b2530] and iscU [b2529] | -
I4FE4SR: ISC [4Fe-4S] Reduction | iscu__2fe2s2 + FADH2 + 2 H+ => iscu__4fe4s + FAD | cytosol | - | iscU [b2529] | -
I4FE4ST: ISC [4Fe-4S] Transfer | iscu__4fe4s + 4 H+ => IscU scaffold protein + [4Fe-4S] iron-sulfur cluster | cytosol | - | iscU [b2529] and iscA [b2528] | -
FESD1s: iron-sulfur cluster damage (peroxide, spontaneous) | Hydrogen peroxide + 2 [4Fe-4S] iron-sulfur cluster + 2 H+ => 2 H2O + 2 Fe3+ + 2 [3Fe-4S] damaged iron-sulfur cluster | cytosol | - | none (spontaneous) | -
FESR: iron-sulfur cluster repair | Fe2+ + [3Fe-4S] damaged iron-sulfur cluster => [4Fe-4S] iron-sulfur cluster | cytosol | - | ytfE [b4209] | -
FESD2s: iron-sulfur cluster damage (nitrous oxide, spontaneous) | 2 [4Fe-4S] iron-sulfur cluster + 2 Nitric oxide + 2 H+ => H2O + 2 Fe3+ + Nitrous oxide + 2 [3Fe-4S] damaged iron-sulfur cluster | cytosol | - | none (spontaneous) | -
FE3Ri: Fe(III) reduction | 2 Fe3+ + FADH2 => 2 Fe2+ + 2 H+ + FAD | cytosol | - | fre [b3844] | -
S2FE2SS2: SUF [2Fe-2S] Synthesis II | H2O + ATP + 2 Fe2+ + sufbcd__2fe2s + 2 SufSE with bound sulfur + FADH2 => sufbcd__2fe2s2 + 7 H+ + ADP + 2 SufSE sulfur acceptor complex + Phosphate + FAD | cytosol | - | sufS [b1680] and sufB [b1683] and sufD [b1681] and sufC [b1682] and sufE [b1679] | -
S4FE4SR: SUF [4Fe-4S] Reduction | FADH2 + sufbcd__2fe2s2 + 2 H+ => sufbcd__4fe4s + FAD | cytosol | - | sufC [b1682] and sufD [b1681] and sufB [b1683] | -